AGORA2 Bacteroides sp 3 1 40A: Unassigned
Organism: Bacteroides sp 3 1 40A
4 reactions and 4 genes.

1. Oxaloacetate Decarboxylase (OAADC), EC 1.1.1.38, 1.1.1.40, 4.1.1.-, 4.1.1.3
   H+ + Oxaloacetate -> CO2 + Pyruvate  (cytosol)
   Genes: 469593.3.peg.4508 and 469593.3.peg.4510

2. ATP:(R)-Glycerate 3-Phosphotransferase Ec:2.7.1.31 (r0339)
   ATP + D-glycerate -> 3-Phospho-D-glycerate + ADP + H+  (cytosol)
   Genes: 469593.3.peg.1

3. Isocitrate:NADP+ Oxidoreductase (Decarboxylating) Ec:1.1.1.42 (r0422)
   Isocitrate + NADP+ <-> oxalatosuccinate(3-) + H+ + NADPH  (cytosol)
   Genes: 469593.3.peg.4487

4. Oxalosuccinate:NADP+ Oxidoreductase (Decarboxylating) Ec:1.1.1.42 (r0082)
   oxalatosuccinate(3-) + H+ -> 2-Oxoglutarate + CO2  (cytosol)
   Genes: 469593.3.peg.4487